One subsystem of Gallimonas_sp944367465_corn_gapFilled_adapted (ParkinsonLab/Chicken_microbiome), a genome-scale metabolic model of an organism or community that the file does not name: 9 reactions and 2 genes.

- Glucose-1-phosphate ⇌ D-glucose-6-phosphate in the cytosol. alpha-D-Glucose 1-phosphate 1,6-phosphomutase (EC 5.4.2.2, 2.7.5.1), encoded by k141_796_343_1857. KEGG R08639; MetaNetX MNXR102548.
- Ribose 1-phosphate ⇌ ribose-5-phosphate in the cytosol. D-Ribose 1,5-phosphomutase (EC 5.4.2.2, 2.7.5.1), encoded by k141_796_343_1857. MetaNetX MNXR106810.
- alpha-D-Hexose 1-phosphate ⇌ alpha-D-Hexose 6-phosphate in the cytosol. alpha-D-Hexose 1-phosphate 1,6-phosphomutase (EC 5.4.2.2, 2.7.5.1), encoded by k141_796_343_1857. KEGG R03319; MetaNetX MNXR108091.
- Maltose + Amylotriose ⇌ D-Glucose + Maltotetraose in the cytosol. Amylomaltase (maltotriose) (EC 2.4.1.25, 2.4.1.3), encoded by k141_1057_2173_3606. MetaNetX MNXR95800.
- Maltose + Maltotetraose ⇌ D-Glucose + Maltopentaose in the cytosol. Amylomaltase (maltotetraose) (EC 2.4.1.25, 2.4.1.3), encoded by k141_1057_2173_3606. MetaNetX MNXR95801.
- Maltose + Maltopentaose ⇌ D-Glucose + Maltohexaose in the cytosol. Amylomaltase (maltopentaose) (EC 2.4.1.25, 2.4.1.3), encoded by k141_1057_2173_3606. MetaNetX MNXR95802.
- Maltose + Maltohexaose ⇌ D-Glucose + Maltoheptaose in the cytosol. Amylomaltase (maltohexaose) (EC 2.4.1.25, 2.4.1.3), encoded by k141_1057_2173_3606. MetaNetX MNXR95803.
- Glucose-1-phosphate ⇌ beta-D-Glucose 6-phosphate in the cytosol. alpha-D-glucose 1,6-phosphomutase (EC 5.4.2.2, 2.7.5.1), encoded by k141_796_343_1857.
- Ribose 1-phosphate ⇌ alpha-D-Ribose 5-phosphate in the cytosol. D-Ribose 1,5-phosphomutase (EC 5.4.2.2, 2.7.5.1), encoded by k141_796_343_1857.

Genes: k141_796_343_1857, k141_1057_2173_3606

Subsystem: glycogen degradation I